Organism: Mus musculus
Category: Metabolic
Propagated by homology from PW036793

Description:
A triglyceride (TG, triacylglycerol, TAG, or triacylglyceride) is an ester derived from glycerol and three fatty acids. Triglycerides are the main constituents of body fat in humans and other animals, as well as vegetable fat. They are also present in the blood to enable the bidirectional transference of adipose fat and blood glucose from the liver, and are a major component of human skin oils (Wikipedia). De novo biosynthesis of triglycerides is also known as the phosphatidic acid pathway, and it is mainly associated with the liver and adipose tissue. All membrane-localized enzymes are coloured dark green in the image. First, dihydroxyacetone phosphate (or glycerone phosphate) from glycolysis is used by the cytosolic enzyme glycerol-3-phosphate dehydrogenase [NAD(+)] to synthesize sn-glycerol 3-phosphate. Second, the mitochondrial outer membrane enzyme glycerol-3-phosphate acyltransferase esterifies an acyl-group to the sn-1 position of sn-glycerol 3-phosphate to form 1-acyl-sn-glycerol 3-phosphate (lysophosphatidic acid or LPA). The next three steps are localized to the endoplasmic reticulum membrane. The enzyme 1-acyl-sn-glycerol-3-phosphate acyltransferase converts LPA into phosphatidic acid (1,2-diacyl-sn-glycerol 3-phosphate) by esterifying an acyl-group to the sn-2 position of the glycerol backbone. Next, magnesium-dependent phosphatidate phosphatase catalyzes the conversion of phosphatidic acid into diacylglycerol. Last, the enzyme diacylglycerol O-acyltransferase synthesizes triacylglycerol from diacylglycerol and a fatty acyl-CoA.

Proteins:
Diacylglycerol O-acyltransferase 1 (Dgat1, Q9Z2A7); Glycerol-3-phosphate acyltransferase 1, mitochondrial (Gpam, Q61586); Phosphatidate phosphatase LPIN1 (Lpin1, Q91ZP3); 1-acyl-sn-glycerol-3-phosphate acyltransferase beta (Agpat2, Q8K3K7); Glycerol-3-phosphate dehydrogenase [NAD(+)], cytoplasmic (Gpd1, P13707)

Metabolites:
Coenzyme A; DG(21:0/i-19:0/0:0); Dihydroxyacetone phosphate; Glycerol 3-phosphate; Heneicosanoyl-CoA; Hydrogen Ion; Isoeicosanoyl-CoA; Isononadecanoyl-CoA; LPA(21:0/0:0); NAD; NADH; PA(21:0/i-19:0); Phosphate; TG(21:0/i-19:0/i-20:0); Water

Reactions:
1. NADH + Dihydroxyacetone phosphate + Hydrogen Ion => NAD + Glycerol 3-phosphate; catalyst: Glycerol-3-phosphate dehydrogenase [NAD(+)], cytoplasmic (Gpd1)
2. Heneicosanoyl-CoA + Glycerol 3-phosphate => Coenzyme A + LPA(21:0/0:0); catalyst: Glycerol-3-phosphate acyltransferase 1, mitochondrial (Gpam)
3. Transport: LPA(21:0/0:0) [Mitochondrial Outer Membrane] => LPA(21:0/0:0) [Endoplasmic Reticulum Membrane]
4. LPA(21:0/0:0) + Isononadecanoyl-CoA => Coenzyme A + PA(21:0/i-19:0); catalyst: 1-acyl-sn-glycerol-3-phosphate acyltransferase beta (Agpat2)
5. Water + PA(21:0/i-19:0) => DG(21:0/i-19:0/0:0) + Phosphate; catalyst: Phosphatidate phosphatase LPIN1 (Lpin1)
6. DG(21:0/i-19:0/0:0) + Isoeicosanoyl-CoA => Coenzyme A + TG(21:0/i-19:0/i-20:0); catalyst: Diacylglycerol O-acyltransferase 1 (Dgat1)

Linked pathways:
Glycolysis via Dihydroxyacetone phosphate

References:
PMID 8944226

Pathway: De Novo Triacylglycerol Biosynthesis TG(21:0/i-19:0/i-20:0) (SMP0102434, PW103474)